iCN718 strain model 470.1345: GLY transport
Organism: Acinetobacter baumannii strain 470.1345
3 reactions.

reaction | equation | compartment | EC | gene rule | PMID
GLYabc: Glycine transport via ABC system | ATP C10H12N5O13P3 [cytosol] + Glycine [extracellular space] + H2O [cytosol] → ADP C10H12N5O10P2 [cytosol] + Glycine [cytosol] + H+ [cytosol] + Phosphate [cytosol] | several | - | - | -
GLYt2r: Glycine reversible transport via proton symport | Glycine [extracellular space] + H+ [extracellular space] → Glycine [cytosol] + H+ [cytosol] | several | - | - | -
GLYt4: Glycine transport via sodium symport | Glycine [extracellular space] + Sodium [extracellular space] → Glycine [cytosol] + Sodium [cytosol] | several | - | - | -